Sulfur metabolism in [Clostridium] clostridioforme 1 (metagenomic species pangenome msp_0020)
Subsystem of Gut microbiome atlas model msp_0020, a genome-scale metabolic model of [Clostridium] clostridioforme 1 (metagenomic species pangenome msp_0020). It holds 4 reactions.
The model file names no subsystems; reactions are grouped by the subsystem or pathway that their identifiers have in BiGG, VMH, KEGG or MetaCyc, so a group may be only a fragment of its pathway.

1. 3'-Phospho-5'-adenylyl sulfate 3'(2')-phosphohydrolase, EC 3.1.3.7
   H2O + 3-phosphoadenylylsulfate → Phosphate + H+ + APS  (cytosol)

2. Sulfur:oxygen oxidoreductase, EC 1.13.11.18
   H2O + O2 + S → H+ + Sulfite  (cytosol)

3. hydrogen-sulfide:NADP+ oxidoreductase, EC 1.8.1.2, 1.8.2.2
   3 NADPH + 4 H+ + Sulfite → 3 H2O + 3 NADP + H2S  (cytosol)

4. adenosine 3',5'-bisphosphate,sulfite:oxidized-thioredoxin oxidoreductase, EC 1.8.4.8
   3-phosphoadenylylsulfate + trdrd → Adenosine 3-5-bisphosphate + Sulfite + trdox  (cytosol)